Rubisco shunt in Lactiplantibacillus plantarum WCFS1
Subsystem of LPL_RA7 (Devlin-Moyer/macaw), a genome-scale metabolic model of Lactiplantibacillus plantarum WCFS1. It holds 6 reactions and 8 genes.

reaction | equation | compartment | EC | gene rule | PMID
2PGADEHYDRAT-RXN: enolase;phosphoglycerate enolase;phosphopyruvate hydratase | 2-phospho-D-glycerate ⇌ phosphoenolpyruvate + H2O | system | 4.2.1.11 | lp_0792 or lp_1920 | -
PEPDEPHOS-RXN: pyruvate kinase | ADP + phosphoenolpyruvate + H+ → ATP + pyruvate | system | 2.7.1.40 | lp_1897 | -
2TRANSKETO-RXN: transketolase;D-fructose 6-phosphate:D-glyceraldehyde-3-phosphate glycolaldehydetransferase | D-erythrose 4-phosphate + D-xylulose 5-phosphate ⇌ beta-D-fructofuranose 6-phosphate + D-glyceraldehyde 3-phosphate | system | 2.2.1.1 | lp_1083 or lp_3135 or lp_3538 | -
1TRANSKETO-RXN: sedoheptulose-7-phosphate:D-glyceraldehyde-3-phosphate glycoaldehyde transferase;transketolase | Sedoheptulose7-phosphate + D-glyceraldehyde 3-phosphate ⇌ ribose-5-phosphate + D-xylulose 5-phosphate | system | 2.2.1.1 | lp_1083 or lp_3135 or lp_3538 | -
RIB5PISOM-RXN: ribose-5-phosphate isomerase A;ribose 5-phosphate isomerase | ribose-5-phosphate ⇌ D-ribulose 5-phosphate | system | 5.3.1.6 | lp_0602 | -
RIBULP3EPIM-RXN: ribulose phosphate 3-epimerase;ribulose-phosphate 3-epimerase;pentose-5-phosphate 3-epimerase | D-ribulose 5-phosphate ⇌ D-xylulose 5-phosphate | system | 5.1.3.1 | lp_1621 | -

Genes: lp_1083, lp_3135, lp_3538, lp_1621, lp_0792, lp_1920, lp_0602, lp_1897